Alanine, aspartate and glutamate metabolism in an organism or community that the file does not name
Subsystem of model_Cauris2020 (icakin/Candidas), a genome-scale metabolic model of an organism or community that the file does not name. It holds 30 reactions and 38 genes.

reaction | equation | compartment | EC | gene rule | PMID
2 H2O + NADP+ + (S)-1-Pyrroline-5-carboxylate <=> NADPH + L-Glutamate + H+ | C00006_NADP+ + C03912_(S)-1-Pyrroline-5-carboxylate + 2 C00001 ⇌ C00005_NADPH + C00080_H+ + C00025_L-Glutamate | cytoplasmic | 1.2.1.88 | CJI97_004379 | -
L-Glutamate + NADP+ + H2O <=> 2-Oxoglutarate + Ammonia + NADPH + H+ | C00025_L-Glutamate + C00006_NADP+ + C00001 ⇌ C00014_Ammonia + C00005_NADPH + C00026_2-Oxoglutarate + C00080_H+ | cytoplasmic | 1.4.1.4, 1.4.1.3, 1.4.1.13 | CJI97_000615 or CJI97_000741 | -
2 L-Glutamate + NADP+ <=> L-Glutamine + 2-Oxoglutarate + NADPH + H+ | 2 C00025_L-Glutamate + C00006_NADP+ ⇌ C00005_NADPH + C00026_2-Oxoglutarate + C00064_L-Glutamine + C00080_H+ | cytoplasmic | 1.4.1.13 | CJI97_000615 | -
L-Glutamate + NAD+ + H2O <=> 2-Oxoglutarate + Ammonia + NADH + H+ | C00003_NAD+ + C00025_L-Glutamate + C00001 ⇌ C00014_Ammonia + C00026_2-Oxoglutarate + C00004_NADH + C00080_H+ | cytoplasmic | 1.4.1.2, 1.4.1.3, 1.4.1.14 | CJI97_004256 | -
2 H2O + NAD+ + (S)-1-Pyrroline-5-carboxylate <=> NADH + L-Glutamate + H+ | C00003_NAD+ + C03912_(S)-1-Pyrroline-5-carboxylate + 2 C00001 ⇌ C00004_NADH + C00080_H+ + C00025_L-Glutamate | cytoplasmic | 1.2.1.88 | CJI97_004379 | -
L-Glutamine + D-Fructose 6-phosphate <=> L-Glutamate + D-Glucosamine 6-phosphate | C00064_L-Glutamine + C00085_D-Fructose 6-phosphate ⇌ C00352_D-Glucosamine 6-phosphate + C00025_L-Glutamate | cytoplasmic | 2.6.1.16 | CJI97_002685 | -
4-Aminobutanoate + 2-Oxoglutarate <=> Succinate semialdehyde + L-Glutamate | C00026_2-Oxoglutarate + C00334_4-Aminobutanoate ⇌ C00232_Succinate semialdehyde + C00025_L-Glutamate | cytoplasmic | 2.6.1.19 | CJI97_000881 or CJI97_003526 | -
ATP + L-Glutamate + Ammonia => ADP + Orthophosphate + L-Glutamine | C00014_Ammonia + C00002_ATP + C00025_L-Glutamate → C00008_ADP + C00064_L-Glutamine + C00009_Orthophosphate | cytoplasmic | 6.3.1.2 | CJI97_004891 | -
L-Glutamine + 5-Phospho-alpha-D-ribose 1-diphosphate + H2O => 5-Phosphoribosylamine + Diphosphate + L-Glutamate | C00064_L-Glutamine + C00119_5-Phospho-alpha-D-ribose 1-diphosphate + C00001 → C00025_L-Glutamate + C03090_5-Phosphoribosylamine + C00013_Diphosphate | cytoplasmic | 2.4.2.14 | CJI97_001833 | -
L-Glutamate => 4-Aminobutanoate + CO2 | C00025_L-Glutamate → C00334_4-Aminobutanoate + C00011 | cytoplasmic | 4.1.1.15 | CJI97_001592 or CJI97_001719 or CJI97_002919 | -
4-Aminobutanoate + Pyruvate <=> Succinate semialdehyde + L-Alanine | C00334_4-Aminobutanoate + C00022_Pyruvate ⇌ C00232_Succinate semialdehyde + C00041_L-Alanine | cytoplasmic | 2.6.1.96 | CJI97_001009 | -
L-Alanine + Glyoxylate <=> Pyruvate + Glycine | C00048_Glyoxylate + C00041_L-Alanine ⇌ C00037_Glycine + C00022_Pyruvate | cytoplasmic | 2.6.1.44 | CJI97_002064 | -
Succinate semialdehyde + NADP+ + H2O => Succinate + NADPH + H+ | C00232_Succinate semialdehyde + C00006_NADP+ + C00001 → C00005_NADPH + C00042_Succinate + C00080_H+ | cytoplasmic | 1.2.1.79, 1.2.1.16 | CJI97_004793 or CJI97_004793 or CJI97_002791 or CJI97_002791 | -
Succinate semialdehyde + NAD+ + H2O => Succinate + NADH + H+ | C00232_Succinate semialdehyde + C00003_NAD+ + C00001 → C00004_NADH + C00042_Succinate + C00080_H+ | cytoplasmic | 1.2.1.24, 1.2.1.16 | CJI97_004793 or CJI97_002791 | -
N-Acetylaspartylglutamylglutamate + H2O <=> N-Acetylaspartylglutamate + L-Glutamate | C20776_N-Acetylaspartylglutamylglutamate + C00001 ⇌ C00025_L-Glutamate + C12270_N-Acetylaspartylglutamate | cytoplasmic | 3.4.17.21 | CJI97_002119 or CJI97_003594 | -
N-Acetylaspartylglutamate + H2O <=> N-Acetyl-L-aspartate + L-Glutamate | C12270_N-Acetylaspartylglutamate + C00001 ⇌ C00025_L-Glutamate + C01042_N-Acetyl-L-aspartate | cytoplasmic | 3.4.17.21 | CJI97_002119 or CJI97_003594 | -
L-Aspartate + 2-Oxoglutarate <=> Oxaloacetate + L-Glutamate | C00049_L-Aspartate + C00026_2-Oxoglutarate ⇌ C00036_Oxaloacetate + C00025_L-Glutamate | cytoplasmic | 2.6.1.1 | CJI97_002021 or CJI97_000767 or CJI97_002735 or CJI97_000460 | -
2-Oxosuccinamate + H2O <=> Oxaloacetate + Ammonia | C02362_2-Oxosuccinamate + C00001 ⇌ C00014_Ammonia + C00036_Oxaloacetate | cytoplasmic | 3.1.2.21, 3.1.2.14 | CJI97_001309 | -
ATP + L-Aspartate + Ammonia => AMP + Diphosphate + L-Asparagine | C00049_L-Aspartate + C00014_Ammonia + C00002_ATP → C00152_L-Asparagine + C00020_AMP + C00013_Diphosphate | cytoplasmic | 6.3.1.1, 6.3.5.4 | CJI97_001973 | -
N6-(1,2-Dicarboxyethyl)-AMP <=> Fumarate + AMP | C03794_N6-(1,2-Dicarboxyethyl)-AMP ⇌ C00020_AMP + C00122_Fumarate | cytoplasmic | 4.3.2.2 | CJI97_000801 | -
N-(L-Arginino)succinate <=> Fumarate + L-Arginine | C03406_N-(L-Arginino)succinate ⇌ C00062_L-Arginine + C00122_Fumarate | cytoplasmic | 4.3.2.1 | CJI97_002308 | -
L-Asparagine + H2O => L-Aspartate + Ammonia | C00152_L-Asparagine + C00001 → C00049_L-Aspartate + C00014_Ammonia | cytoplasmic | 3.5.5.4, 3.5.1.1, 3.5.1.38 | CJI97_002819 | -
ATP + L-Citrulline + L-Aspartate => AMP + Diphosphate + N-(L-Arginino)succinate | C00049_L-Aspartate + C00002_ATP + C00327_L-Citrulline → C00020_AMP + C03406_N-(L-Arginino)succinate + C00013_Diphosphate | cytoplasmic | 6.3.4.5 | CJI97_000687 | -
Carbamoyl phosphate + L-Aspartate => Orthophosphate + N-Carbamoyl-L-aspartate | C00049_L-Aspartate + C00169_Carbamoyl phosphate → C00438_N-Carbamoyl-L-aspartate + C00009_Orthophosphate | cytoplasmic | 2.1.3.2 | CJI97_002269 | -
GTP + IMP + L-Aspartate => GDP + Orthophosphate + N6-(1,2-Dicarboxyethyl)-AMP | C00049_L-Aspartate + C00044_GTP + C00130_IMP → C03794_N6-(1,2-Dicarboxyethyl)-AMP + C00035_GDP + C00009_Orthophosphate | cytoplasmic | 6.3.4.4 | CJI97_004290 | -
ATP + L-Aspartate + L-Glutamine + H2O => AMP + Diphosphate + L-Asparagine + L-Glutamate | C00049_L-Aspartate + C00002_ATP + C00064_L-Glutamine + C00001 → C00152_L-Asparagine + C00020_AMP + C00025_L-Glutamate + C00013_Diphosphate | cytoplasmic | 6.3.5.4 | CJI97_001973 | -
L-Glutamine + H2O => L-Glutamate + Ammonia | C00064_L-Glutamine + C00001 → C00014_Ammonia + C00025_L-Glutamate | cytoplasmic | 4.3.3.6, 6.3.5.13, 1.4.1.14, 1.4.1.13, 6.3.4.2, 4.3.2.10, 1.4.7.1, 3.5.1.38, 6.3.5.2, 6.3.5.4 | CJI97_000063 or CJI97_005609 or CJI97_000064 or CJI97_004456 or CJI97_000615 or CJI97_003946 or CJI97_001973 | -
L-Glutamine + H2O => L-Glutamate + Ammonia | C00001 + C00064_L-Glutamine → C00025_L-Glutamate + C00014_Ammonia | mitochondria | 6.3.4.2, 4.3.2.10, 6.3.5.5 | CJI97_003946 or CJI97_002013 or CJI97_004456 or CJI97_005313 | -
L-Alanine + 2-Oxoglutarate <=> Pyruvate + L-Glutamate | C00041_L-Alanine + C00026_2-Oxoglutarate ⇌ C00025_L-Glutamate + C00022_Pyruvate | mitochondria | 2.6.1.2 | CJI97_002375 | -
L-Aspartate + 2-Oxoglutarate <=> Oxaloacetate + L-Glutamate | C00049_L-Aspartate + C00026_2-Oxoglutarate ⇌ C00025_L-Glutamate + C00036_Oxaloacetate | mitochondria | 2.6.1.1 | CJI97_002735 or CJI97_000767 or CJI97_002021 or CJI97_000460 | -